SRR9274592.asm1 (Gibbons-Lab/2021_microbiome_course_data): Transport, solvent extrusion
Organism: an organism or community that the file does not name
14 reactions and 8 genes.
The model file names no subsystems; reactions are grouped by the subsystem or pathway that their identifiers have in BiGG, VMH, KEGG or MetaCyc, so a group may be only a fragment of its pathway.

- Ampicillin [cytosol] + H+ [periplasm] => Ampicillin [extracellular space] + H+ [cytosol]. Ampicilin  transport out via proton antiport TtgABC system  cytoplasmexternal, encoded by k141_25_33 or (k141_57_45 and k141_85_23 and k141_85_24).
- Ampicillin [periplasm] + H+ [periplasm] => Ampicillin [extracellular space] + H+ [cytosol]. Ampicilin  transport out via proton antiport TtgABC system  periplasmexternal, encoded by k141_25_33 or (k141_57_45 and k141_85_23 and k141_85_24).
- Chloramphenicol [cytosol] + H+ [periplasm] => Chloramphenicol [extracellular space] + H+ [cytosol]. Chloramphenicol extrusion, encoded by k141_25_33 or (k141_57_45 and k141_85_23 and k141_85_24).
- Formaldehyde [cytosol] + H+ [periplasm] => Formaldehyde [extracellular space] + H+ [cytosol]. Formaldehyde extrusion pump, encoded by k141_36_44 and k141_36_45 and k141_36_46.
- Formaldehyde [cytosol] + H+ [periplasm] => Formaldehyde [periplasm] + H+ [cytosol]. Formaldehyde extrusion  pp, encoded by k141_18_5.
- H+ [periplasm] + Indole [cytosol] => H+ [cytosol] + Indole [extracellular space]. Indole transport out via proton antiport  cytosolexternal, encoded by k141_25_33 or (k141_57_45 and k141_85_23 and k141_85_24).
- H+ [periplasm] + Indole [periplasm] => H+ [cytosol] + Indole [extracellular space]. Indole transport out via proton antiport  periplasmexternal, encoded by k141_25_33 or (k141_57_45 and k141_85_23 and k141_85_24).
- H+ [periplasm] + M-Xylene [cytosol] => H+ [cytosol] + M-Xylene [extracellular space]. M xylene  transport out via proton antiport  cytosolexternal, encoded by k141_25_33 or (k141_57_45 and k141_85_23 and k141_85_24).
- H+ [periplasm] + M-Xylene [periplasm] => H+ [cytosol] + M-Xylene [extracellular space]. M xylene transport out via proton antiport  periplasmexternal, encoded by k141_25_33 or (k141_57_45 and k141_85_23 and k141_85_24).
- H+ [periplasm] + P-methyltoluene [cytosol] => H+ [cytosol] + P-methyltoluene [extracellular space]. P xylene  transport out via proton antiport  cytosolexternal, encoded by k141_25_33 or (k141_57_45 and k141_85_23 and k141_85_24).
- H+ [periplasm] + P-methyltoluene [periplasm] => H+ [cytosol] + P-methyltoluene [extracellular space]. P xylene transport out via proton antiport  periplasmexternal, encoded by k141_25_33 or (k141_57_45 and k141_85_23 and k141_85_24).
- H+ [periplasm] + Toluene [cytosol] => H+ [cytosol] + Toluene [extracellular space]. Toluene  transport out via proton antiport  cytosolexternal, encoded by k141_25_33 or (k141_57_45 and k141_85_23 and k141_85_24).
- H+ [periplasm] + Toluene [periplasm] => H+ [cytosol] + Toluene [extracellular space]. Toluene transport out via proton antiport  periplasmexternal, encoded by k141_25_33 or (k141_57_45 and k141_85_23 and k141_85_24).
- H+ [periplasm] + Tetracycline [cytosol] => H+ [cytosol] + Tetracycline [extracellular space]. Tetracycline transport via TtgABC  system, encoded by k141_25_33 or (k141_57_45 and k141_85_23 and k141_85_24).